Heme synthesis in Mycobacterium tuberculosis H37Rv
Subsystem of Published model iNJ661m, a genome-scale metabolic model of Mycobacterium tuberculosis H37Rv. It holds 1 reaction and 1 gene.
The model file names no subsystems; reactions are grouped by the subsystem or pathway that their identifiers have in BiGG, VMH, KEGG or MetaCyc, so a group may be only a fragment of its pathway.

1. glutamate 1 semialdehyde aminotransferase
   L-Glutamate-1-semialdehyde -> 5-Amino-4-oxopentanoate  (cytoplasm)
   Genes: hemL [Rv0524]